One subsystem of SRR9275484.asm1 (Gibbons-Lab/2021_microbiome_course_data), a genome-scale metabolic model of an organism or community that the file does not name: 116 reactions and 67 genes.
The model file names no subsystems; reactions are grouped by the subsystem or pathway that their identifiers have in BiGG, VMH, KEGG or MetaCyc, so a group may be only a fragment of its pathway.

reaction | equation | compartment | EC | gene rule | PMID
3'-nucleotidase (CMP) (periplasm) | 3 CMP + H2O => Cytidine + Phosphate | periplasm | 3.1.3.6 | k141_98_65 | -
3'-nucleotidase (AMP) (periplasm) | 3 AMP + H2O => Adenosine + Phosphate | periplasm | 3.1.3.6 | k141_98_65 | -
Adenylate kinase | AMP + ATP <=> 2 ADP | cytosol | 2.7.4.3 | k141_15_5 or k141_99_66 | -
Adentylate kinase (GTP) | AMP + GTP <=> ADP + GDP | cytosol | 2.7.4.10, 2.7.4.4 | k141_99_66 | -
Adenylate cyclase | ATP => CAMP + Diphosphate | cytosol | 4.6.1.1 | - | -
3',5'-cyclic-nucleotide phosphodiesterase | CAMP + H2O => AMP + H+ | cytosol | 3.1.4.17, 3.1.4.53 | k141_116_88 | -
ADPribose diphosphatase | ADPribose + H2O => AMP + 2 H+ + Alpha-D-Ribose 5-phosphate | cytosol | 3.6.1.13 | k141_21_26 or k141_38_21 | -
AMP nucleosidase | AMP + H2O => Adenine + Alpha-D-Ribose 5-phosphate | cytosol | 3.2.2.4 | k141_21_82 | -
Adenine deaminase | Adenine + H2O + H+ => Hypoxanthine + Ammonium | cytosol | 3.5.4.2 | k141_77_8 | -
Hypoxanthine phosphoribosyltransferase (Hypoxanthine) | Hypoxanthine + 5-Phospho-alpha-D-ribose 1-diphosphate => IMP + Diphosphate | cytosol | 2.4.2.8 | k141_99_65 | -
5'-nucleotidase (IMP) | H2O + IMP => Inosine + Phosphate | cytosol | 3.1.3.5, 3.1.3.99 | k141_98_65 | -
Purine-nucleoside phosphorylase (Inosine) | Inosine + Phosphate <=> Hypoxanthine + Alpha-D-Ribose 1-phosphate | cytosol | 2.4.2.1, 2.4.2.15 | k141_119_16 or k141_51_13 | -
Purine-nucleoside phosphorylase (Deoxyinosine) | Deoxyinosine + Phosphate <=> 2-Deoxy-D-ribose 1-phosphate + Hypoxanthine | cytosol | 2.4.2.1, 2.4.2.4 | k141_119_16 or k141_51_13 | -
Deoxyuridine phosphorylase | Deoxyuridine + Phosphate <=> 2-Deoxy-D-ribose 1-phosphate + Uracil | cytosol | 2.4.2.1, 2.4.2.2, 2.4.2.3, 2.4.2.4 | k141_119_16 or k141_51_13 | -
Purine-nucleoside phosphorylase (Deoxyadenosine) | Deoxyadenosine + Phosphate <=> 2-Deoxy-D-ribose 1-phosphate + Adenine | cytosol | 2.4.2.1 | k141_119_16 or k141_51_13 | -
Purine-nucleoside phosphorylase (Deoxyguanosine) | Deoxyguanosine + Phosphate <=> 2-Deoxy-D-ribose 1-phosphate + Guanine | cytosol | 2.4.2.1, 2.4.2.4 | k141_119_16 or k141_51_13 | -
Thymidine phosphorylase | Phosphate + Thymidine <=> 2-Deoxy-D-ribose 1-phosphate + Thymine | cytosol | 2.4.2.2, 2.4.2.4 | k141_51_13 | -
Guanine deaminase | Guanine + H2O + H+ => Ammonium + Xanthine | cytosol | 3.5.4.3 | k141_98_76 | -
Purine-nucleoside phosphorylase (Xanthosine) | Phosphate + Xanthosine <=> Alpha-D-Ribose 1-phosphate + Xanthine | cytosol | 2.4.2.-, 2.4.2.1 | k141_119_16 or k141_51_13 | -
Purine-nucleoside phosphorylase (Adenosine) | Adenosine + Phosphate <=> Adenine + Alpha-D-Ribose 1-phosphate | cytosol | 2.4.2.1 | k141_119_16 or k141_51_13 | -
Adenine phosphoribosyltransferase | Adenine + 5-Phospho-alpha-D-ribose 1-diphosphate => AMP + Diphosphate | cytosol | 2.4.2.7, 2.4.2.8 | k141_22_35 or k141_73_286 or k141_99_65 | -
Purine-nucleoside phosphorylase (Guanosine) | Guanosine + Phosphate <=> Guanine + Alpha-D-Ribose 1-phosphate | cytosol | 2.4.2.1, 2.4.2.15 | k141_119_16 or k141_51_13 | -
Guanine phosphoribosyltransferase | Guanine + 5-Phospho-alpha-D-ribose 1-diphosphate => GMP + Diphosphate | cytosol | 2.4.2.22, 2.4.2.7, 2.4.2.8 | k141_22_35 or k141_73_286 or k141_99_65 | -
Guanylate kinase (GMP:ATP) | ATP + GMP <=> ADP + GDP | cytosol | 2.7.4.8 | k141_99_28 | -
5'-nucleotidase (GMP) | GMP + H2O => Guanosine + Phosphate | cytosol | 3.1.3.5 | k141_122_111 or k141_98_65 | -
Xanthine phosphoribosyltransferase | 5-Phospho-alpha-D-ribose 1-diphosphate + Xanthine => Diphosphate + Xanthosine 5'-phosphate | cytosol | 2.4.2.22, 2.4.2.8 | k141_67_25 or k141_99_65 | -
5'-nucleotidase (XMP) | H2O + Xanthosine 5'-phosphate => Phosphate + Xanthosine | cytosol | 3.1.3.5 | k141_122_111 or k141_98_65 | -
Dihydrouracil dehydrogenase (NAD) | 5,6-dihydrouracil + NAD+ <=> H+ + NADH + Uracil | cytosol | 1.3.1.1 | k141_119_5 | -
Uracil phosphoribosyltransferase | 5-Phospho-alpha-D-ribose 1-diphosphate + Uracil => Diphosphate + UMP | cytosol | 2.4.2.9 | k141_73_195 | -
5'-nucleotidase (UMP) | H2O + UMP => Phosphate + Uridine | cytosol | 3.1.3.5 | k141_122_111 or k141_98_65 | -
Uridine kinase  ATPUridine | ATP + Uridine => ADP + H+ + UMP | cytosol | 2.7.1.213, 2.7.1.48 | k141_64_8 or k141_70_18 | -
UMP kinase | ATP + UMP <=> ADP + UDP | cytosol | 2.7.4.14, 2.7.4.22, 2.7.4.4 | k141_38_17 or k141_98_23 or k141_98_84 or (k141_98_23 and k141_98_84) | -
Uridine kinase (GTP:Uridine) | GTP + Uridine => GDP + H+ + UMP | cytosol | 2.7.1.48 | k141_64_8 or k141_70_18 | -
Ap4A synthetase | 2 ATP + H+ => P1,P4-Bis(5'-adenosyl) tetraphosphate + Diphosphate | cytosol | 2.7.7 | k141_19_15 or k141_99_52 | -
Ap4A hydrolase | P1,P4-Bis(5'-adenosyl) tetraphosphate + H2O => 2 ADP + 2 H+ | cytosol | 3.6.1.41 | - | -
ATP amine hydrolysis (spontaneous) | ATP + H2O + H+ => ITP + Ammonium | cytosol | 3.5.4.17, 3.5.4.18 | none (spontaneous) | -
Adentylate kinase (ITP) | AMP + ITP <=> ADP + IDP | cytosol | - | k141_99_66 | -
Nucleoside-triphosphatase (ITP) | H2O + ITP => H+ + IDP + Phosphate | cytosol | 3.6.1.5 | k141_98_15 | -
Nucleoside triphosphate pyrophosphorylase (itp) | H2O + ITP => H+ + IMP + Diphosphate | cytosol | 3.6.1.-, 3.6.1.8, 3.6.1.9 | k141_54_21 or k141_73_29 | -
Cytosine deaminase | Cytosine + H2O + H+ => Ammonium + Uracil | cytosol | 3.5.4.1 | k141_98_30 | -
Cytidylate kinase (CMP) | ATP + CMP <=> ADP + CDP | cytosol | 2.7.4.14, 2.7.4.25 | k141_38_17 or k141_98_84 | -
Nucleoside-diphosphate kinase (ATP:CDP) | ATP + CDP <=> ADP + CTP | cytosol | 2.7.4.6 | k141_112_13 or k141_99_66 | -
Nucleoside-triphosphatase (CTP) | CTP + H2O => CDP + H+ + Phosphate | cytosol | 3.6.1.15, 3.6.1.5 | k141_98_15 | -
Pyruvate kinase(4) | CDP + H+ + Phosphoenolpyruvate => CTP + Pyruvate | cytosol | 2.7.1.40 | k141_73_271 | -
Nucleoside triphosphate pyrophosphorylase (ctp) | CTP + H2O => CMP + H+ + Diphosphate | cytosol | 3.6.1.65, 3.6.1.8, 3.6.1.9 | k141_54_21 | -
Ribonucleoside triphosphate reductase  CTP | CTP + Reduced thioredoxin => DCTP + H2O + Oxidized thioredoxin | cytosol | 1.17.4.2 | k141_98_35 or k141_99_38 | -
DCTP deaminase | DCTP + H2O + H+ => DUTP + Ammonium | cytosol | 3.5.4.13 | k141_122_8 | -
DUTP diphosphatase | DUTP + H2O => DUMP + H+ + Diphosphate | cytosol | 3.6.1.-, 3.6.1.23, 3.6.1.9 | k141_54_21 or k141_64_50 | -
5'-nucleotidase (dUMP) | DUMP + H2O => Deoxyuridine + Phosphate | cytosol | 3.1.3.5, 3.1.3.89 | k141_122_111 or k141_98_65 | -
Deoxyuridine kinase (ATP:Deoxyuridine) | ATP + Deoxyuridine => ADP + DUMP + H+ | cytosol | 2.7.1.145, 2.7.1.21 | k141_45_6 | -
Thymidylate synthase | DUMP + 5,10-Methylenetetrahydrofolate => 7,8-Dihydrofolate + DTMP | cytosol | 2.1.1.45 | k141_98_97 | -
DTMP kinase | ATP + DTMP <=> ADP + DTDP | cytosol | 2.7.4.12, 2.7.4.13, 2.7.4.9 | - | -
Nucleoside-diphosphate kinase (ATP:dTDP) | ATP + DTDP <=> ADP + DTTP | cytosol | 2.7.4.6 | k141_112_13 or k141_99_66 | -
Nucleoside triphosphate pyrophosphorylase (dttp) | DTTP + H2O => DTMP + H+ + Diphosphate | cytosol | 3.6.1.19, 3.6.1.9 | k141_110_6 or k141_54_21 | -
5'-nucleotidase (dTMP) | DTMP + H2O => Phosphate + Thymidine | cytosol | 3.1.3.35, 3.1.3.5, 3.1.3.89 | k141_122_111 or k141_98_65 | -
Thymidine kinase (ATP:thymidine) | ATP + Thymidine => ADP + DTMP + H+ | cytosol | 2.7.1.145, 2.7.1.21 | k141_45_6 | -
Uridylate kinase (dUMP) | ATP + DUMP <=> ADP + DUDP | cytosol | 2.7.4.13, 2.7.4.4, 2.7.4.9 | k141_122_36 or k141_98_23 or k141_98_84 | -
Nucleoside-diphosphate kinase (ATP:dUDP) | ATP + DUDP <=> ADP + DUTP | cytosol | 2.7.4.6 | k141_112_13 or k141_99_66 | -
Nucleoside-diphosphate kinase (ATP:dCDP) | ATP + DCDP <=> ADP + DCTP | cytosol | 2.7.4.6 | k141_112_13 or k141_99_66 | -
Nucleoside triphosphate pyrophosphorylase (dctp) | DCTP + H2O => DCMP + H+ + Diphosphate | cytosol | 3.6.1.12, 3.6.1.65, 3.6.1.9 | k141_54_21 | -
Cytidylate kinase (dCMP) | ATP + DCMP <=> ADP + DCDP | cytosol | 2.7.4.13, 2.7.4.14, 2.7.4.25 | k141_98_84 | -
5'-nucleotidase (dCMP) | DCMP + H2O => Deoxycytidine + Phosphate | cytosol | 3.1.3.5, 3.1.3.89 | k141_122_111 or k141_98_65 | -
Deoxycytidine deaminase | Deoxycytidine + H2O + H+ => Deoxyuridine + Ammonium | cytosol | 3.5.4.5 | k141_122_8 | -
Ribonucleoside-triphosphate reductase (CTP) (flavodoxin) | CTP + Flavodoxin (reduced) - obsolete => DCTP + Flavodoxin (oxidized) - obsolete + H2O | cytosol | - | k141_99_38 or (k141_93_12 and k141_99_38) | -
Ribonucleoside-diphosphate reductase (CDP) | CDP + Reduced thioredoxin => DCDP + H2O + Oxidized thioredoxin | cytosol | 1.17.4.1 | k141_107_65 or k141_10_88 or k141_70_29 or k141_83_26 or k141_98_35 or (k141_10_88 and k141_83_26) or (k141_70_29 and k141_83_26) or (k141_83_25 and k141_83_26) or (k141_83_26 and k141_98_35) | -
Ribonucleoside-diphosphate reductase (CDP) (glutaredoxin) | CDP + Glutaredoxin (reduced) => DCDP + Glutaredoxin (oxidized) + H2O | cytosol | - | k141_83_26 | -
Diguanylate cyclase | 2 GTP => Cyclic diguanosine monophosphate + 2 Diphosphate | cytosol | - | k141_10_84 or k141_31_28 or k141_73_199 or k141_99_50 | -
GTP diphosphohydrolase | GTP + 2 H2O => GMP + 2 H+ + 2 Phosphate | cytosol | 3.6.1.5 | k141_98_60 | -
GTP amine hydrolysis (spontaneous) | GTP + H2O + H+ => Ammonium + XTP | cytosol | - | none (spontaneous) | -
Nucleoside triphosphate pyrophosphorylase (xtp) | H2O + XTP => H+ + Diphosphate + Xanthosine 5'-phosphate | cytosol | 3.6.1.-, 3.6.1.66 | k141_54_21 or k141_73_29 | -
Guanylate cyclase | GTP => 3',5'-Cyclic GMP + Diphosphate | cytosol | 4.6.1.1, 4.6.1.2 | k141_107_89 or k141_49_21 | -
3',5'-cyclic-nucleotide phosphodiesterase | 3',5'-Cyclic GMP + H2O => GMP + H+ | cytosol | 3.1.4.17, 3.1.4.35 | k141_116_88 | -
Linear diguanylate phosphodiesterase | 5-Phosphoguanylyl(3->5)guanosine + H2O => 2 GMP + H+ | cytosol | - | - | -
Nucleoside-diphosphate kinase (ATP:GDP) | ATP + GDP <=> ADP + GTP | cytosol | 2.7.4.6 | k141_112_13 or k141_99_66 | -
Nucleoside-diphosphate kinase (ATP:UDP) | ATP + UDP <=> ADP + UTP | cytosol | 2.7.4.6 | k141_112_13 or k141_99_66 | -
Nucleoside triphosphate pyrophosphorylase (utp) | H2O + UTP => H+ + Diphosphate + UMP | cytosol | 3.6.1.8, 3.6.1.9 | k141_110_6 or k141_54_21 | -
Ribonucleoside triphosphate reductase  UTP | Reduced thioredoxin + UTP => DUTP + H2O + Oxidized thioredoxin | cytosol | 1.17.4.2 | k141_98_35 or k141_99_38 | -
Ribonucleoside-triphosphate reductase (UTP) (flavodoxin) | Flavodoxin (reduced) - obsolete + UTP => DUTP + Flavodoxin (oxidized) - obsolete + H2O | cytosol | - | k141_99_38 or (k141_93_12 and k141_99_38) | -
Nicotinate-nucleotide adenylyltransferase | ATP + H+ + Nicotinate D-ribonucleotide <=> Deamino-NAD+ + Diphosphate | cytosol | 2.7.7.1, 2.7.7.18 | k141_99_26 | -
5'-nucleotidase (CMP) | CMP + H2O => Cytidine + Phosphate | cytosol | 3.1.3.5, 3.1.3.91 | k141_122_111 or k141_98_65 | -
Cytidine deaminase | Cytidine + H2O + H+ => Ammonium + Uridine | cytosol | 3.5.4.5 | k141_82_136 | -
ATP:cytidine 5'-phosphotransferase | ATP + Cytidine => ADP + CMP + H+ | cytosol | 2.7.1.213, 2.7.1.48 | k141_64_8 or k141_70_18 | -
Cytidine kinase (GTP) | Cytidine + GTP => CMP + GDP + H+ | cytosol | 2.7.1.213, 2.7.1.48 | k141_64_8 or k141_70_18 | -
5'-nucleotidase (AMP) | AMP + H2O => Adenosine + Phosphate | cytosol | 3.1.3.5 | k141_122_111 or k141_98_65 | -
Adenosine deaminase | Adenosine + H2O + H+ => Inosine + Ammonium | cytosol | 3.5.4.4 | k141_19_103 or k141_33_67 or k141_98_30 | -
Adenosine kinase | Adenosine + ATP => ADP + AMP + H+ | cytosol | 2.7.1.20, 2.7.1.74 | k141_18_16 or k141_99_66 | -
Nucleoside-triphosphatase (GTP) | GTP + H2O => GDP + H+ + Phosphate | cytosol | 3.6.1.15, 3.6.1.5, 3.6.5.1, 3.6.5.2, 3.6.5.3, 3.6.5.4, 3.6.5.5, 3.6.5.6 | k141_10_45 or k141_18_40 or k141_45_146 or k141_98_15 or k141_98_5 or k141_98_81 or (k141_107_81 and k141_18_28 and k141_18_40 and k141_73_29) | -
Nucleoside triphosphate pyrophosphorylase (gtp) | GTP + H2O => GMP + H+ + Diphosphate | cytosol | 3.6.1.-, 3.6.1.8, 3.6.1.9 | k141_10_69 or k141_54_21 or (k141_83_25 and k141_83_26) | -
Nucleoside triphosphate pyrophosphorylase (atp) | ATP + H2O => AMP + H+ + Diphosphate | cytosol | 3.6.1.8, 3.6.1.9 | k141_54_21 | -
Nucleoside triphosphate tripolyhydrolase | GTP + H2O => Guanosine + Inorganic triphosphate | cytosol | - | k141_64_51 | -
Pyruvate kinase(2) | H+ + Phosphoenolpyruvate + UDP => Pyruvate + UTP | cytosol | 2.7.1.40 | k141_73_271 | -
Pyruvate kinase(3) | GDP + H+ + Phosphoenolpyruvate => GTP + Pyruvate | cytosol | 2.7.1.40 | k141_73_271 | -
Ribonucleoside-diphosphate reductase (ADP) | ADP + Reduced thioredoxin => DADP + H2O + Oxidized thioredoxin | cytosol | 1.17.4.1 | k141_107_65 or k141_10_88 or k141_70_29 or k141_83_26 or k141_98_35 or (k141_10_88 and k141_83_26) or (k141_70_29 and k141_83_26) or (k141_83_25 and k141_83_26) or (k141_83_26 and k141_98_35) | -
Deoxyadenylate kinase | ATP + DAMP <=> ADP + DADP | cytosol | 2.7.4.11, 2.7.4.13, 2.7.4.3 | k141_15_5 or k141_99_66 | -
Nucleoside-diphosphate kinase (ATP:dADP) | ATP + DADP <=> ADP + DATP | cytosol | 2.7.4.6 | k141_112_13 or k141_99_66 | -
DATP amine hydrolysis (spontaneous) | DATP + H2O + H+ => DITP(4-) + Ammonium | cytosol | - | none (spontaneous) | -
Nucleoside-triphosphatase (dITP) | DITP(4-) + H2O => DIDP; 2'-deoxyinosine-5'-diphosphate(3-) + H+ + Phosphate | cytosol | - | k141_73_29 | -
Nucleoside triphosphate pyrophosphorylase (ditp) | DITP(4-) + H2O => DIMP C10H12N4O7P + H+ + Diphosphate | cytosol | 3.6.1.-, 3.6.1.66 | k141_54_21 or k141_73_29 | -
5'-nucleotidase (dIMP) | DIMP C10H12N4O7P + H2O => Deoxyinosine + Phosphate | cytosol | - | k141_98_65 | -
Nucleoside triphosphate pyrophosphorylase (datp) | DATP + H2O => DAMP + H+ + Diphosphate | cytosol | 3.6.1.19, 3.6.1.9 | k141_54_21 | -
5'-nucleotidase (dAMP) | DAMP + H2O => Deoxyadenosine + Phosphate | cytosol | 3.1.3.5, 3.1.3.89 | k141_122_111 or k141_98_65 | -
Deoxyadenosine deaminase | Deoxyadenosine + H2O + H+ => Deoxyinosine + Ammonium | cytosol | 3.5.4.4 | k141_19_103 or k141_33_67 or k141_98_30 | -
Ribonucleoside-diphosphate reductase (ADP) (glutaredoxin) | ADP + Glutaredoxin (reduced) => DADP + Glutaredoxin (oxidized) + H2O | cytosol | - | k141_83_26 | -
Ribonucleoside-diphosphate reductase (GDP) | GDP + Reduced thioredoxin => DGDP + H2O + Oxidized thioredoxin | cytosol | 1.17.4.1 | k141_107_65 or k141_10_88 or k141_70_29 or k141_83_26 or k141_98_35 or (k141_10_88 and k141_83_26) or (k141_70_29 and k141_83_26) or (k141_83_25 and k141_83_26) or (k141_83_26 and k141_98_35) | -
Deoxyguanylate kinase (dGMP:ATP) | ATP + DGMP <=> ADP + DGDP | cytosol | 2.7.4.12, 2.7.4.13, 2.7.4.8 | k141_99_28 | -
Nucleoside-diphosphate kinase (ATP:dGDP) | ATP + DGDP <=> ADP + DGTP | cytosol | 2.7.4.6 | k141_112_13 or k141_99_66 | -
Nucleoside triphosphate pyrophosphorylase (dgtp) | DGTP + H2O => DGMP + H+ + Diphosphate | cytosol | 3.6.1.-, 3.6.1.19, 3.6.1.9 | k141_10_69 or k141_54_21 | -
5'-nucleotidase (dGMP) | DGMP + H2O => Deoxyguanosine + Phosphate | cytosol | 3.1.3.5, 3.1.3.89 | k141_122_111 or k141_98_65 | -
Nucleoside triphosphate tripolyhydrolase | DGTP + H2O => Deoxyguanosine + Inorganic triphosphate | cytosol | 3.1.5.1 | k141_64_51 | -
Ribonucleoside-diphosphate reductase (GDP) (glutaredoxin) | GDP + Glutaredoxin (reduced) => DGDP + Glutaredoxin (oxidized) + H2O | cytosol | - | k141_83_26 | -
Ribonucleoside-diphosphate reductase (UDP) | Reduced thioredoxin + UDP => DUDP + H2O + Oxidized thioredoxin | cytosol | 1.17.4.1 | k141_107_65 or k141_10_88 or k141_70_29 or k141_83_26 or k141_98_35 or (k141_10_88 and k141_83_26) or (k141_70_29 and k141_83_26) or (k141_83_25 and k141_83_26) or (k141_83_26 and k141_98_35) | -
Ribonucleoside-diphosphate reductase (UDP) (glutaredoxin) | Glutaredoxin (reduced) + UDP => DUDP + Glutaredoxin (oxidized) + H2O | cytosol | - | k141_83_26 | -
Ribonucleoside triphosphate reductase  ATP | ATP + Reduced thioredoxin => DATP + H2O + Oxidized thioredoxin | cytosol | 1.17.4.2 | k141_98_35 or k141_99_38 | -
Ribonucleoside-triphosphate reductase (ATP) (flavodoxin) | ATP + Flavodoxin (reduced) - obsolete => DATP + Flavodoxin (oxidized) - obsolete + H2O | cytosol | - | k141_99_38 or (k141_93_12 and k141_99_38) | -
Ribonucleoside triphosphate reductase  GTP | GTP + Reduced thioredoxin => DGTP + H2O + Oxidized thioredoxin | cytosol | 1.17.4.2 | k141_98_35 or k141_99_38 | -
Ribonucleoside-triphosphate reductase (GTP) (flavodoxin) | Flavodoxin (reduced) - obsolete + GTP => DGTP + Flavodoxin (oxidized) - obsolete + H2O | cytosol | - | k141_99_38 or (k141_93_12 and k141_99_38) | -

Subsystem: Nucleotide Salvage Pathway